One subsystem of SRR9274778.asm1 (Gibbons-Lab/2021_microbiome_course_data), a genome-scale metabolic model of an organism or community that the file does not name: 50 reactions and 48 genes.
The model file names no subsystems; reactions are grouped by the subsystem or pathway that their identifiers have in BiGG, VMH, KEGG or MetaCyc, so a group may be only a fragment of its pathway.

1. Calcium / sodium antiporter (1:1)
   Calcium [cytosol] + Sodium [periplasm] ⇌ Calcium [periplasm] + Sodium [cytosol]
   Genes: k141_35_50

2. Chloride transport out via proton antiport (2:1) (periplasm)
   2 Chloride [cytosol] + H+ [periplasm] → 2 Chloride [periplasm] + H+ [cytosol]
   Genes: k141_11_63 or k141_90_134

3. Copper (Cu+2) ABC transporter (periplasm), EC 3.6.3.4
   ATP [cytosol] + Copper [cytosol] + H2O [cytosol] → ADP [cytosol] + Copper [periplasm] + H+ [cytosol] + Phosphate [cytosol]
   Genes: k141_189_22 or k141_46_71

4. Iron transport from ferric-dicitrate via ABC system (periplasm)
   ATP [cytosol] + Fe(III)dicitrate [periplasm] + H2O [cytosol] → ADP [cytosol] + 2 Citrate [cytosol] + Iron (Fe3+) [cytosol] + H+ [cytosol] + Phosphate [cytosol]
   Genes: k141_160_7 or k141_221_274 or (k141_0_41 and k141_160_6 and k141_160_7)

5. Iron (III) transport via ABC system (periplasm to cytoplasm), EC 3.6.3.30
   ATP [cytosol] + Iron (Fe3+) [periplasm] + H2O [cytosol] → ADP [cytosol] + Iron (Fe3+) [cytosol] + H+ [cytosol] + Phosphate [cytosol]
   Genes: k141_147_12 or (k141_147_12 and k141_169_20)

6. Fe-enterobactin transport via ABC system (periplasm), EC 3.6.3.34
   ATP [cytosol] + Fe-enterobactin [periplasm] + H2O [cytosol] → ADP [cytosol] + Fe-enterobactin [cytosol] + H+ [cytosol] + Phosphate [cytosol]
   Genes: (k141_0_41 and k141_160_7) or (k141_0_41 and k141_160_6 and k141_160_7)

7. Fe-enterobactin reduction (Fe(III)-unloading)
   2 Fe-enterobactin + Reduced FMN → 2 Enterochelin + 2 Fe2+ + FMN C17H19N4O9P + 2 H+  (cytosol)

8. Iron (Fe+2) transport out via proton antiport (periplasm)
   Fe2+ [cytosol] + H+ [periplasm] → Fe2+ [periplasm] + H+ [cytosol]
   Genes: k141_221_201

9. Iron (II) transport via ABC system (periplasm)
   ATP [cytosol] + Fe2+ [periplasm] + H2O [cytosol] → ADP [cytosol] + Fe2+ [cytosol] + H+ [cytosol] + Phosphate [cytosol]
   Genes: k141_169_72

10. Iron (II) transport in via proton symport (periplasm)
   Fe2+ [periplasm] + H+ [periplasm] → Fe2+ [cytosol] + H+ [cytosol]
   Genes: k141_194_127

11. Enterochelin transport (secretion periplasm)
   Enterochelin [periplasm] + H+ [periplasm] → Enterochelin [extracellular space] + H+ [cytosol]

12. Mercury (Hg+2) ABC transporter (periplasm)
   ATP [cytosol] + H2O [cytosol] + Mercury charged 2 [cytosol] → ADP [cytosol] + H+ [cytosol] + Mercury charged 2 [periplasm] + Phosphate [cytosol]
   Genes: k141_189_22

13. Mercury (Hg+2) transport out via proton antiport (periplasm)
   H+ [periplasm] + Mercury charged 2 [cytosol] → H+ [cytosol] + Mercury charged 2 [periplasm]
   Genes: k141_221_201

14. Magnesium (+2) transport in via diffusion
   Magnesium [periplasm] → Magnesium [cytosol]
   Genes: k141_131_243 or k141_194_87

15. Magnesium (Mg+2) ABC transporter (ubtake, periplasm), EC 3.6.3.2
   ATP [cytosol] + H2O [cytosol] + Magnesium [periplasm] → ADP [cytosol] + H+ [cytosol] + Magnesium [cytosol] + Phosphate [cytosol]
   Genes: k141_55_1 or (k141_131_243 and k141_27_22)

16. Molybdate transport via ABC system (periplasm), EC 3.6.3.29
   ATP [cytosol] + H2O [cytosol] + Molybdate [periplasm] → ADP [cytosol] + H+ [cytosol] + Molybdate [cytosol] + Phosphate [cytosol]
   Genes: k141_147_103 or k141_169_20 or (k141_146_15 and k141_79_159)

17. Sodium proton antiporter (H:NA is 2) (periplasm)
   2 H+ [periplasm] + Sodium [cytosol] → 2 H+ [cytosol] + Sodium [periplasm]
   Genes: k141_147_59

18. Sodium transport out via proton antiport (cytoplasm to periplasm)
   H+ [periplasm] + Sodium [cytosol] → H+ [cytosol] + Sodium [periplasm]
   Genes: k141_133_57 or k141_157_24 or k141_183_33

19. Ammonia reversible transport (periplasm)
   Ammonium [periplasm] ⇌ Ammonium [cytosol]
   Genes: k141_147_166 (can also be spontaneous)

20. O2 transport via diffusion (periplasm)
   O2 [periplasm] ⇌ O2 [cytosol]
   Genes: none (spontaneous)

21. Phosphate reversible transport via symport (periplasm)
   H+ [periplasm] + Phosphate [periplasm] → H+ [cytosol] + Phosphate [cytosol]
   Genes: k141_194_92

22. Phosphate export via facillated diffusion (periplasm)
   Phosphate [cytosol] → Phosphate [periplasm]
   Genes: k141_88_7

23. Phosphate transport via ABC system (uptake, periplasm), EC 3.6.3.27
   ATP [cytosol] + H2O [cytosol] + Phosphate [periplasm] → ADP [cytosol] + H+ [cytosol] + 2 Phosphate [cytosol]
   Genes: k141_147_102 and k141_147_103 and k141_147_104

24. Salmochelin S4 Fe III transport via ABC system periplasm
   ATP [cytosol] + H2O [cytosol] + Salmochelin-S4-Fe-III [periplasm] → ADP [cytosol] + H+ [cytosol] + Phosphate [cytosol] + Salmochelin-S4-Fe-III [cytosol]
   Genes: (k141_0_41 and k141_160_7) or (k141_0_41 and k141_160_6 and k141_160_7)

25. Salmochelin S4 Fe III reduction Fe III unloading
   Flavin adenine dinucleotide reduced + 2 Salmochelin-S4-Fe-III → Flavin adenine dinucleotide oxidized + 2 Fe2+ + 4 H+ + 2 Salmochelin-S4  (cytosol)

26. Salmochelin S4 transport secretion periplasm
   H+ [periplasm] + Salmochelin-S4 [periplasm] → H+ [cytosol] + Salmochelin-S4 [extracellular space]

27. Selenite transport via diffusion, cytosol
   Selenite [extracellular space] ⇌ Selenite [cytosol]

28. Selenate transport via proton symport (periplasm)
   2 H+ [periplasm] + Selenate [periplasm] → 2 H+ [cytosol] + Selenate [cytosol]
   Genes: k141_169_20

29. Sulfate transport in via proton symport (periplasm to cytoplasm)
   H+ [periplasm] + Sulfate [periplasm] → H+ [cytosol] + Sulfate [cytosol]
   Genes: k141_221_254

30. Sulfate transport via ABC system (periplasm), EC 3.6.3.25
   ATP [cytosol] + H2O [cytosol] + Sulfate [periplasm] → ADP [cytosol] + H+ [cytosol] + Phosphate [cytosol] + Sulfate [cytosol]
   Genes: k141_147_103 or k141_169_20 or k141_219_10 or k141_27_42 or (k141_146_15 and k141_79_159)

31. Thiosulfate transport via ABC system (periplasm), EC 3.6.3.25
   ATP [cytosol] + H2O [cytosol] + Thiosulfate [periplasm] → ADP [cytosol] + H+ [cytosol] + Phosphate [cytosol] + Thiosulfate [cytosol]
   Genes: k141_169_20 or k141_219_10 or (k141_146_15 and k141_79_159)

32. Cadmium (Cd+2) ABC transporter (periplasm), EC 3.6.3.3, 3.6.3.46
   ATP [cytosol] + Cadmium [cytosol] + H2O [cytosol] → ADP [cytosol] + Cadmium [periplasm] + H+ [cytosol] + Phosphate [cytosol]
   Genes: k141_189_22

33. Cadmium (+2) transport in via permease (no H+)
   Cadmium [periplasm] → Cadmium [cytosol]

34. Cadmium (Cd+2) transport out via proton antiport (periplasm)
   Cadmium [cytosol] + H+ [periplasm] → Cadmium [periplasm] + H+ [cytosol]
   Genes: k141_221_201

35. Cobalt (Co+2) ABC transporter (periplasm)
   ATP [cytosol] + Co2+ [cytosol] + H2O [cytosol] → ADP [cytosol] + Co2+ [periplasm] + H+ [cytosol] + Phosphate [cytosol]
   Genes: k141_189_22 or (k141_180_12 and k141_221_274)

36. Cobalt transport in via permease (no H+)
   Co2+ [periplasm] → Co2+ [cytosol]
   Genes: k141_194_87

37. Cobalt (Co+2) transport out via proton antiport (periplasm)
   Co2+ [cytosol] + H+ [periplasm] → Co2+ [periplasm] + H+ [cytosol]
   Genes: k141_221_201

38. Cobalt II transport via ABC system periplasm I
   ATP [cytosol] + Co2+ [periplasm] + H2O [cytosol] → ADP [cytosol] + Co2+ [cytosol] + H+ [cytosol] + Phosphate [cytosol]
   Genes: k141_118_95 or (k141_180_12 and k141_221_274)

39. Potassium ABC transporter (periplasm), EC 3.6.3.10, 3.6.3.12
   ATP [cytosol] + H2O [cytosol] + Potassium [periplasm] → ADP [cytosol] + H+ [cytosol] + Potassium [cytosol] + Phosphate [cytosol]
   Genes: (k141_27_38 and k141_27_39) or (k141_27_37 and k141_27_38 and k141_27_39) or (k141_27_24 and k141_27_37 and k141_27_38 and k141_27_39)

40. Potassium transport out via proton antiport (periplasm)
   H+ [periplasm] + Potassium [cytosol] → H+ [cytosol] + Potassium [periplasm]
   Genes: k141_131_79 or k141_133_57 or k141_194_128

41. Potassium transport in via proton symport (periplasm)
   H+ [periplasm] + Potassium [periplasm] → H+ [cytosol] + Potassium [cytosol]
   Genes: k141_133_9 or k141_84_35 or k141_90_144 or (k141_133_9 and k141_90_145)

42. Manganese (Mn+2) transport out via proton antiport (periplasm)
   H+ [periplasm] + Manganese [cytosol] → H+ [cytosol] + Manganese [periplasm]
   Genes: k141_221_201

43. Manganese Mn2 transport via ABC system periplasm, EC 3.6.3.35
   ATP [cytosol] + H2O [cytosol] + Manganese [periplasm] → ADP [cytosol] + H+ [cytosol] + Manganese [cytosol] + Phosphate [cytosol]
   Genes: k141_160_7 or k141_221_217

44. Nickle (Ni+2) ABC transporter (periplasm), EC 3.6.3.24
   ATP [cytosol] + H2O [cytosol] + Nickel [cytosol] → ADP [cytosol] + H+ [cytosol] + Nickel [periplasm] + Phosphate [cytosol]
   Genes: k141_189_22

45. Nickel (+2) transport in via permease (no H+)
   Nickel [periplasm] → Nickel [cytosol]
   Genes: k141_194_87

46. Nickle (Ni+2) transport out via proton antiport (periplasm)
   H+ [periplasm] + Nickel [cytosol] → H+ [cytosol] + Nickel [periplasm]
   Genes: k141_221_201

47. Nickel transport via ABC system (uptake, periplasm), EC 3.6.3.24
   ATP [cytosol] + H2O [cytosol] + Nickel [periplasm] → ADP [cytosol] + H+ [cytosol] + Nickel [cytosol] + Phosphate [cytosol]
   Genes: k141_82_42 or (k141_180_12 and k141_221_274)

48. Zinc (Zn+2) ABC transporter, efflux (periplasm), EC 3.6.3.5
   ATP [cytosol] + H2O [cytosol] + Zinc [cytosol] → ADP [cytosol] + H+ [cytosol] + Phosphate [cytosol] + Zinc [periplasm]
   Genes: k141_189_22

49. Zinc (Zn+2) transport via ABC system (periplasm), EC 3.6.3.5
   ATP [cytosol] + H2O [cytosol] + Zinc [periplasm] → ADP [cytosol] + H+ [cytosol] + Phosphate [cytosol] + Zinc [cytosol]
   Genes: k141_131_211 or k141_221_217 or (k141_131_211 and k141_221_217)

50. Zinc (Zn+2) transport out via proton antiport (periplasm)
   H+ [periplasm] + Zinc [cytosol] → H+ [cytosol] + Zinc [periplasm]
   Genes: k141_221_201

Subsystem: Inorganic Ion Transport and Metabolism